A KEGG organism pathway
Organism: Lacticaseibacillus rhamnosus LOCK900 (Prokaryotes > Bacteria > Bacilli > Lacticaseibacillus)
Genes are placed on KEGG's reference pathway by orthology. The organism may not use every step.

## Reactions
  L-Leucine <=> 4-Methyl-2-oxopentanoate. L-Leucine + 2-Oxoglutarate <=> 4-Methyl-2-oxopentanoate + L-Glutamate (R01090, EC 2.6.1.42). Catalysed by branched-chain amino acid aminotransferase: LOCK900_1979.
  Enzyme N6-(dihydrolipoyl)lysine => Enzyme N6-(lipoyl)lysine. Enzyme N6-(dihydrolipoyl)lysine + NAD+ <=> Enzyme N6-(lipoyl)lysine + NADH + H+ (R07618, EC 1.8.1.4). Catalysed by dihydrolipoyl dehydrogenase: LOCK900_1292.
  Acetyl-CoA <=> Acetoacetyl-CoA. 2 Acetyl-CoA <=> CoA + Acetoacetyl-CoA (R00238, EC 2.3.1.9). Catalysed by acetyl-CoA C-acetyltransferase: LOCK900_1781.
  Acetyl-CoA + Acetoacetyl-CoA => (S)-3-Hydroxy-3-methylglutaryl-CoA. (S)-3-Hydroxy-3-methylglutaryl-CoA + CoA <=> Acetyl-CoA + H2O + Acetoacetyl-CoA (R01978, EC 2.3.3.10). Catalysed by hydroxymethylglutaryl-CoA synthase: LOCK900_1779.
  L-Valine <=> 3-Methyl-2-oxobutanoic acid. L-Valine + 2-Oxoglutarate <=> 3-Methyl-2-oxobutanoic acid + L-Glutamate (R01214, EC 2.6.1.42). Catalysed by branched-chain amino acid aminotransferase: LOCK900_1979.
  2-Methyl-3-oxopropanoate => Propanoyl-CoA. 2-Methyl-3-oxopropanoate + CoA + NAD+ <=> Propanoyl-CoA + CO2 + NADH + H+ (R00922, EC 1.2.1.27). Catalysed by malonate-semialdehyde dehydrogenase (acetylating) / methylmalonate-semialdehyde dehydrogenase: LOCK900_0246.
  L-Isoleucine <=> (S)-3-Methyl-2-oxopentanoic acid. L-Isoleucine + 2-Oxoglutarate <=> (S)-3-Methyl-2-oxopentanoic acid + L-Glutamate (R02199, EC 2.6.1.42). Catalysed by branched-chain amino acid aminotransferase: LOCK900_1979.

This pathway is Valine, leucine and isoleucine degradation - Lacticaseibacillus rhamnosus LOCK900.
KEGG pathway lro00280
Class: Metabolism > Amino acid metabolism
